Clostridium_perfringens_ATCC_13124_SEED_model (Waschina/gapseqEval): Arginine and proline metabolism
Organism: Clostridium perfringens ATCC 13124
21 reactions and 16 genes.
The model file names no subsystems; reactions are grouped by the subsystem or pathway that their identifiers have in BiGG, VMH, KEGG or MetaCyc, so a group may be only a fragment of its pathway.

- ATP + L-Glutamate <-> ADP + L-Glutamyl 5-phosphate in the cytosol_0. ATP:L-glutamate 5-phosphotransferase (EC 2.7.2.11), encoded by fig|195103.10.peg.2785.
- NADPH + H+ + L-Glutamyl 5-phosphate -> NADP + Phosphate + L-Glutamate5-semialdehyde in the cytosol_0. L glutamate 5 semialdehyde NADP plus 5 oxidoreductase phosphorylating (EC 1.2.1.41), encoded by fig|195103.10.peg.2784.
- L-Glutamate5-semialdehyde -> H2O + H+ + 1-Pyrroline-5-carboxylate in the cytosol_0. L-glutamate 5-semialdehyde dehydratase (spontaneous), encoded by unknown gene.
- NADP + L-Proline <-> NADPH + 2 H+ + 1-Pyrroline-5-carboxylate in the cytosol_0. L-Proline:NADP+ 5-oxidoreductase (EC 1.5.1.2), encoded by fig|195103.10.peg.2839.
- NAD + L-Proline <-> NADH + 2 H+ + 1-Pyrroline-5-carboxylate in the cytosol_0. L-Proline:NAD+ 5-oxidoreductase (EC 1.5.1.2), encoded by fig|195103.10.peg.2839.
- L-Glutamate + L-Glutamate5-semialdehyde -> Ornithine + 2-Oxoglutarate in the cytosol_0. L-Ornithine:2-oxo-acid aminotransferase (EC 2.6.1.13), encoded by unknown gene.
- Ornithine + H+ -> CO2 + Putrescine in the cytosol_0. L ornithine carboxy lyase putrescine forming (EC 4.1.1.17), encoded by fig|195103.10.peg.554.
- H2O + N-Acetylornithine <-> Acetate + Ornithine in the cytosol_0. N2-Acetyl-L-ornithine amidohydrolase (EC 3.5.1.14, 3.5.1.16), encoded by fig|195103.10.peg.550 or fig|195103.10.peg.2190.
- L-Arginine + GABA <-> Ornithine + 4-Guanidinobutanoate in the cytosol_0. L Arginine 4 aminobutanoate amidinotransferase (EC 2.1.4.1), encoded by fig|195103.10.peg.658.
- Ornithine + Carbamoylphosphate -> Phosphate + H+ + Citrulline in the cytosol_0. Carbamoyl-phosphate:L-ornithine carbamoyltransferase (EC 2.1.3.3), encoded by fig|195103.10.peg.149.
- H2O + 4-Guanidinobutanoate <-> Urea + GABA in the cytosol_0. 4-Guanidinobutanoate amidinohydrolase (EC 3.5.3.7), encoded by fig|195103.10.peg.723.
- H2O + H+ + Creatinine <-> NH3 + N-Methylhydantoin in the cytosol_0. Creatinine iminohydrolase (EC 3.5.4.1, 3.5.4.21), encoded by fig|195103.10.peg.527.
- NH3 + 2,5-Dioxopentanoate -> H2O + H+ + 1-Pyrroline-4-hydroxy-2-carboxylate in the cytosol_0. 1-Pyrroline-4-hydroxy-2-carboxylate aminohydrolase (decyclizing) (EC 3.5.4.22), encoded by fig|195103.10.peg.525.
- H2O + NADP + gamma-glutamyl-gamma-butyraldehyde -> NADPH + 2 H+ + gamma-Glutamyl-GABA in the cytosol_0. gamma-glutamyl-gamma aminobutyric acid dehydrogenase (EC 1.2.1.-), encoded by fig|195103.10.peg.2100.
- H2O + L-Arginine -> NH3 + Citrulline in the cytosol_0. L-Arginine iminohydrolase (EC 3.5.3.6), encoded by fig|195103.10.peg.148 or fig|195103.10.peg.148.
- L-Arginine + H+ -> CO2 + Agmatine in the cytosol_0. L arginine carboxy lyase agmatine forming (EC 4.1.1.19), encoded by fig|195103.10.peg.507.
- H2O + Agmatine -> Urea + Putrescine in the cytosol_0. Agmatine amidinohydrolase (EC 3.5.3.11), encoded by fig|195103.10.peg.509.
- H2O + NADP + 4-Aminobutanal -> NADPH + 2 H+ + GABA in the cytosol_0. 4-Aminobutyraldehyde:NAD+ oxidoreductase (EC 1.2.1.3), encoded by fig|195103.10.peg.2512.
- H2O + NAD + 4-Aminobutanal -> NADH + 2 H+ + GABA in the cytosol_0. 4-aminobutanal:NAD+ 1-oxidoreductase (EC 1.2.1.-, 1.2.1.19, 1.2.1.3), encoded by fig|195103.10.peg.2512 or fig|195103.10.peg.2100.
- H2O + NAD + gamma-glutamyl-gamma-butyraldehyde -> NADH + 2 H+ + gamma-Glutamyl-GABA in the cytosol_0. rxn05126 (EC 1.2.1.-), encoded by fig|195103.10.peg.2100.
- 2 H2O + 2 H+ + N2-Succinyl-L-arginine -> CO2 + 2 NH3 + N2-Succinyl-L-ornithine in the cytosol_0. N2-succinyl-L-arginine iminohydrolase (decarboxylating) (EC 2.6.1.69, 3.5.3.23), encoded by fig|195103.10.peg.148.